# Cardiolipin Biosynthesis CL(10:0/20:1(13Z)/10:0/20:1(11Z)) (PW005839)

Organism: Saccharomyces cerevisiae S288C
Source: YMDB

## Reactions of these enzymes among the pathway's metabolites
1. PA(10:0/20:1(13Z)) + Hydrogen Ion + Cytidine triphosphate => Pyrophosphate + CDP-DG(10:0/20:1(13Z)); enzyme: Phosphatidate cytidylyltransferase (CDS1), Phosphatidate cytidylyltransferase, mitochondrial (TAM41)
2. CDP-DG(10:0/20:1(13Z)) + Glycerol 3-phosphate => PGP(10:0/20:1(13Z)) + Hydrogen Ion + Cytidine monophosphate; enzyme: CDP-diacylglycerol--glycerol-3-phosphate 3-phosphatidyltransferase (PGS1)
3. PGP(10:0/20:1(13Z)) + Water => Phosphate + PG(10:0/20:1(13Z)); enzyme: Phosphatidylglycerophosphatase GEP4, mitochondrial (GEP4)
4. PG(10:0/20:1(13Z)) + CDP-DG(10:0/20:1(11Z)) => Cytidine monophosphate + Hydrogen Ion + CL(10:0/20:1(13Z)/10:0/20:1(11Z)); enzyme: Cardiolipin synthase (CRD1)
5. CL(10:0/20:1(13Z)/10:0/20:1(11Z)) => 1-MLCL(0:0/16:0/16:0/16:0); enzyme: Cld1p (N1P9W4)
6. 2-MLCL(16:0/16:0/16:0/0:0) => CL(10:0/20:1(13Z)/10:0/20:1(11Z)); enzyme: Taz1p (N1NWI7)

## Proteins
Probable 1-acyl-sn-glycerol-3-phosphate acyltransferase (SLC1, YDL052C, P33333); Glycerol-3-phosphate O-acyltransferase 1 (GPT1, YBL011W, P32784); Glycerol-3-phosphate O-acyltransferase 2 (GPT2, YKR067W, P36148); Lysophospholipid acyltransferase (ALE1, YOR175C, Q08548); CDP-diacylglycerol--glycerol-3-phosphate 3-phosphatidyltransferase (PGS1, YCL004W, P25578); Phosphatidate cytidylyltransferase (CDS1, YBR029C, P38221); Cardiolipin synthase (CRD1, YDL142C, Q07560); Lipase 5 (TGL5, YOR081C, Q12043); Lipase 4 (TGL4, YKR089C, P36165); Phosphatidylglycerophosphatase GEP4, mitochondrial (GEP4, YHR100C, P38812); Taz1p (N1NWI7); Cld1p (N1P9W4); Mitochondrial distribution and morphology protein 35 (MDM35, YKL053C-A, O60200); Mitochondrial distribution and morphology protein 10 (MDM10, YAL010C, P18409); Maintenance of mitochondrial morphology protein 1 (MMM1, YLL006W, P41800); Mitochondrial distribution and morphology protein 34 (MDM34, YGL219C, P53083); Phosphatidate cytidylyltransferase, mitochondrial (TAM41, YGR046W, P53230); Protein UPS1, mitochondrial (UPS1, YLR193C, Q05776); Lysophosphatidic acid:oleoyl-CoA acyltransferase 1 (LOA1, YPR139C, Q06508); Mitochondrial distribution and morphology protein 12 (MDM12, YOL009C, Q92328)

## Metabolites
Coenzyme A; Glycerol 3-phosphate; Pyrophosphate; LPA(16:0/0:0); Cytidine triphosphate; Palmityl-CoA; Dihydroxyacetone phosphate; Cytidine monophosphate; NADPH; NADP; hexadec-2-enoyl-CoA; palmitoyl-CoA; hydron; water; phosphate; PA(16:0/16:1(9Z)); CL(10:0/20:1(13Z)/10:0/20:1(11Z)); 1-MLCL(0:0/16:0/16:0/16:0); 2-MLCL(16:0/16:0/16:0/0:0); CDP-DG(10:0/20:1(11Z)); CDP-DG(10:0/20:1(13Z)); PA(10:0/20:1(13Z)); PGP(10:0/20:1(13Z)); PG(10:0/20:1(13Z)); Glycerone phosphate